List of metabolite (bioasp/meneco): superpathway of chorismate metabolism
Organism: an organism or community that the file does not name
7 reactions.
The model file names no subsystems; reactions are grouped by the subsystem or pathway that their identifiers have in BiGG, VMH, KEGG or MetaCyc, so a group may be only a fragment of its pathway.

1. S-adenosylmethione:2-demthylmenaquinole methyltransferase (menaquinone 8)
   S-Adenosyl-L-methionine + 2-Demethylmenaquinol 8 ⇌ H+ + S-Adenosyl-homocysteine + Menaquinol 8  (COO)

2. Dimethylallyl-diphosphate:isopentenyl-diphosphate
   Isopentenyldiphosphate + DMAPP ⇌ PPi + Geranyldiphosphate  (COO)

3. Geranyl-diphosphate:isopentenyl-diphosphate geranyltrans-transferase
   Isopentenyldiphosphate + Geranyldiphosphate ⇌ PPi + Farnesyldiphosphate  (COO)

4. O-Succinylbenzoate:CoA ligase (AMP-forming)
   ATP + CoA + Succinylbenzoate → PPi + AMP + Succinylbenzoyl-CoA  (COO)

5. L-Tyrosine:2-oxoglutarate aminotransferase
   2-KETOGLUTARATE + L-Tyrosine ⇌ L-Glutamate + p-hydroxyphenylpyruvate  (COO)

6. Phosphoenolpyruvate:D-erythrose-4-phosphate
   H2O + Phosphoenolpyruvate + D-Erythrose4-phosphate ⇌ Phosphate + 3-DEOXY-D-ARABINO-HEPTULOSONATE-7-P  (COO)

7. 4-amino-4-deoxychorismate pyruvate-lyase
   4-AMINO-4-DEOXYCHORISMATE ⇌ Pyruvate + H+ + ABEE  (COO)